One subsystem of Gut microbiome atlas model msp_0082c, a genome-scale metabolic model of Providencia rettgeri 2 (metagenomic species pangenome msp_0082c): 11 reactions.
The model file names no subsystems; reactions are grouped by the subsystem or pathway that their identifiers have in BiGG, VMH, KEGG or MetaCyc, so a group may be only a fragment of its pathway.

- NAD + L-Malate <-> NADH + CO2 + Pyruvate in the cytosol. (S)-Malate:NADP+ oxidoreductase(oxaloacetate-decarboxylating) (EC 1.1.1.38, 1.1.1.39, 1.1.1.40, 4.1.1.3), no gene assigned.
- H2O + ATP + Pyruvate -> Phosphate + AMP + Phosphoenolpyruvate + H+ in the cytosol. ATP:pyruvate,water phosphotransferase (EC 2.7.9.2), no gene assigned.
- PPi + AMP + Phosphoenolpyruvate -> ATP + Phosphate + Pyruvate + H+ in the cytosol. ATP:pyruvate,orthophosphate phosphotransferase (EC 2.7.9.1), no gene assigned.
- CoA + Pyruvate -> Acetyl-CoA + Formate in the cytosol. Acetyl-CoA:formate C-acetyltransferase (EC 2.3.1.54), no gene assigned.
- NADP + L-Malate <-> NADPH + CO2 + Pyruvate in the cytosol. (S)-Malate:NADP+ oxidoreductase(oxaloacetate-decarboxylating) (EC 1.1.1.38, 1.1.1.39, 1.1.1.40, 4.1.1.3), no gene assigned.
- Phosphoenolpyruvate + NDP -> Pyruvate + NTP in the cytosol. NTP:pyruvate O2-phosphotransferase (EC 2.7.1.40), no gene assigned.
- Oxaloacetate + H+ -> CO2 + Pyruvate in the cytosol. Oxaloacetate carboxy-lyase (EC 4.1.1.3), no gene assigned.
- CoA + Acetyl adenylate -> AMP + Acetyl-CoA in the cytosol. Acetyl adenylate:CoA ligase (AMP-forming) (EC 6.2.1.1), no gene assigned.
- PPi + Acetyl adenylate -> ATP + Acetate + H+ in the cytosol. Acetate:CoA ligase (AMP-forming) (EC 6.2.1.1), no gene assigned.
- H2O + (R)-S-Lactoylglutathione -> GSH + H+ + D-Lactate in the cytosol. S-(2-Hydroxyacyl)glutathione hydrolase (EC 3.1.2.6), no gene assigned.
- (R)-S-Lactoylglutathione -> GSH + 2-Oxopropanal in the cytosol. (R)-S-Lactoylglutathione methylglyoxal-lyase (isomerizing) (EC 4.4.1.5), no gene assigned.

Subsystem: Pyruvate metabolism